Unassigned in Eubacterium siraeum V10Sc8a
Subsystem of AGORA2 Eubacterium siraeum V10Sc8a, a genome-scale metabolic model of Eubacterium siraeum V10Sc8a, version 2.01. It holds 5 reactions and 3 genes.

1. Oxaloacetate Decarboxylase, EC 1.1.1.38, 1.1.1.40, 4.1.1.-, 4.1.1.3
   proton + Oxaloacetate => Carbon dioxide + Pyruvate  (cytosol)
   Genes: ES1_14170

2. Propanoate:CoA ligase (AMP-forming) irreversible
   ATP + proton + Propionate => Propinol adenylate + Diphosphate  (cytosol)
   Genes: ES1_15390

3. Propinol Adenylate:Coa Ligase (AMP-Forming) Ec:6.2.1.17 Ec:6.2.1.1
   Propinol adenylate + Coenzyme A <=> AMP + proton + Propanoyl-CoA  (cytosol)
   Genes: ES1_15390

4. Isocitrate:NADP+ Oxidoreductase (Decarboxylating) Ec:1.1.1.42
   Isocitrate + Nicotinamide adenine dinucleotide phosphate <=> oxalatosuccinate(3-) + proton + Nicotinamide adenine dinucleotide phosphate - reduced  (cytosol)
   Genes: ES1_16300

5. Oxalosuccinate:NADP+ Oxidoreductase (Decarboxylating) Ec:1.1.1.42
   oxalatosuccinate(3-) + proton => 2-Oxoglutarate + Carbon dioxide  (cytosol)
   Genes: ES1_16300